anteiso-branched-chain fatty acid biosynthesis in an organism or community that the file does not name
Subsystem of Rectum.out.p_ctg.gfa.seq.fa.len.circular.fa.160 (ParkinsonLab/ChickenGIT_modeling), a genome-scale metabolic model of an organism or community that the file does not name. It holds 53 reactions and 5 genes.

- H+ + NADH + (2E)-Dodecenoyl-[acp] -> NAD + Dodecanoyl-ACP in the cytosol. Dodecanoyl-[acyl-carrier protein]:malonyl-CoA C-acyltransferase(decarboxylating, oxoacyl- and enoyl-reducing) (EC 2.3.1.85, 2.3.1.86), encoded by Rectum_out_p_ctg_gfa_seq_fa_len_circular_249473_250849 or Rectum_out_p_ctg_gfa_seq_fa_len_circular_905913_905146 or Rectum_out_p_ctg_gfa_seq_fa_len_circular_911723_911067.
- H+ + Dodecanoyl-ACP + Malonyl-acyl-carrierprotein- -> CO2 + 3-oxotetradecanoyl-acp + ACP in the cytosol. dodecanoyl-[acyl-carrier-protein]:malonyl-[acyl-carrier-protein] C-acyltransferase (decarboxylating) (EC 2.3.1.179, 2.3.1.41), encoded by Rectum_out_p_ctg_gfa_seq_fa_len_circular_249473_250849 or Rectum_out_p_ctg_gfa_seq_fa_len_circular_911040_909823 or Rectum_out_p_ctg_gfa_seq_fa_len_circular_911723_911067.
- H2O + Dodecanoyl-ACP -> H+ + ACP + ddca in the cytosol. Dodecanoyl-[acyl-carrier-protein] hydrolase (EC 3.1.2.21), encoded by Rectum_out_p_ctg_gfa_seq_fa_len_circular_150134_152248.
- (R)-3-Hydroxybutanoyl-[acyl-carrier protein] -> H2O + But-2-enoyl-[acyl-carrier protein] in the cytosol. (3R)-3-Hydroxybutanoyl-[acyl-carrier-protein] hydro-lyase (EC 4.2.1.59, 4.2.1.58, 4.2.1.60, 4.2.1.61), no gene assigned.
- H+ + NADH + But-2-enoyl-[acyl-carrier protein] -> NAD + Butyryl-ACP in the cytosol. Butyryl-[acyl-carrier protein]:malonyl-CoA C-acyltransferase(decarboxylating, oxoacyl- and enoyl-reducing) (EC 2.3.1.85, 2.3.1.86), encoded by Rectum_out_p_ctg_gfa_seq_fa_len_circular_249473_250849 or Rectum_out_p_ctg_gfa_seq_fa_len_circular_905913_905146 or Rectum_out_p_ctg_gfa_seq_fa_len_circular_911723_911067.
- H+ + Butyryl-ACP + Malonyl-acyl-carrierprotein- -> CO2 + 3-Oxohexanoyl-[acp] + ACP in the cytosol. butyryl-[acyl-carrier protein]:malonyl-[acyl-carrier-protein] C-acyltransferase (decarboxylating) (EC 2.3.1.179, 2.3.1.41), encoded by Rectum_out_p_ctg_gfa_seq_fa_len_circular_249473_250849 or Rectum_out_p_ctg_gfa_seq_fa_len_circular_911040_909823 or Rectum_out_p_ctg_gfa_seq_fa_len_circular_911723_911067.
- H+ + NADPH + But-2-enoyl-[acyl-carrier protein] -> NADP + Butyryl-ACP in the cytosol. Butyryl-[acyl-carrier protein]:malonyl-CoA C-acyltransferase(decarboxylating, oxoacyl- and enoyl-reducing and thioester-hydrolysing) (EC 1.3.1.39, 1.3.1.10), encoded by Rectum_out_p_ctg_gfa_seq_fa_len_circular_905913_905146.
- (R)-3-Hydroxyacyl-[acyl-carrier protein] <-> H2O + But-2-enoyl-[acyl-carrier protein] in the cytosol. 3-hydroxyacyl-[acyl-carrier-protein] dehydratase (n-C4:0) (EC 4.2.1.59, 4.2.1.58, 4.2.1.60, 4.2.1.61), no gene assigned.
- D-3-Hydroxyhexanoyl-[acp] <-> H2O + (2E)-Hexenoyl-[acp] in the cytosol. (3R)-3-Hydroxybutanoyl-[acyl-carrier-protein] hydro-lyase (EC 2.3.1.85, 2.3.1.86), encoded by Rectum_out_p_ctg_gfa_seq_fa_len_circular_249473_250849 or Rectum_out_p_ctg_gfa_seq_fa_len_circular_911723_911067.
- H+ + NADH + (2E)-Hexenoyl-[acp] -> NAD + Hexanoyl-ACP in the cytosol. Hexanoyl-[acyl-carrier protein]:malonyl-CoA C-acyltransferase(decarboxylating, oxoacyl- and enoyl-reducing) (EC 2.3.1.85, 2.3.1.86), encoded by Rectum_out_p_ctg_gfa_seq_fa_len_circular_249473_250849 or Rectum_out_p_ctg_gfa_seq_fa_len_circular_905913_905146 or Rectum_out_p_ctg_gfa_seq_fa_len_circular_911723_911067.
- H+ + Hexanoyl-ACP + Malonyl-acyl-carrierprotein- -> CO2 + 3-oxooctanoyl-acp + ACP in the cytosol. hexanoyl-[acyl-carrier protein]:malonyl-[acyl-carrier-protein] C-acyltransferase (decarboxylating) (EC 2.3.1.179, 2.3.1.41), encoded by Rectum_out_p_ctg_gfa_seq_fa_len_circular_249473_250849 or Rectum_out_p_ctg_gfa_seq_fa_len_circular_911040_909823 or Rectum_out_p_ctg_gfa_seq_fa_len_circular_911723_911067.
- H+ + NADPH + (2E)-Hexenoyl-[acp] -> NADP + Hexanoyl-ACP in the cytosol. Hexanoyl-[acyl-carrier protein]:oxoacyl- and enoyl-reducing and thioester-hydrolysing) (EC 2.3.1.86, 2.3.1.85), encoded by Rectum_out_p_ctg_gfa_seq_fa_len_circular_905913_905146 or Rectum_out_p_ctg_gfa_seq_fa_len_circular_911723_911067.
- R-3-hydroxypalmitoyl-acyl-carrierprotein- <-> H2O + (2E)-Hexadecenoyl-[acp] in the cytosol. (3R)-3-Hydroxypalmitoyl-[acyl-carrier-protein] hydro-lyase (EC 2.3.1.85, 2.3.1.86), encoded by Rectum_out_p_ctg_gfa_seq_fa_len_circular_249473_250849 or Rectum_out_p_ctg_gfa_seq_fa_len_circular_911723_911067.
- H+ + NADH + (2E)-Hexadecenoyl-[acp] -> NAD + hexadecanoyl-acp in the cytosol. Hexadecanoyl-[acyl-carrier protein]:malonyl-CoA C-acyltransferase(decarboxylating, oxoacyl- and enoyl-reducing) (EC 2.3.1.85, 2.3.1.86), encoded by Rectum_out_p_ctg_gfa_seq_fa_len_circular_249473_250849 or Rectum_out_p_ctg_gfa_seq_fa_len_circular_905913_905146 or Rectum_out_p_ctg_gfa_seq_fa_len_circular_911723_911067.
- H+ + NADPH + (2E)-Hexadecenoyl-[acp] -> NADP + hexadecanoyl-acp in the cytosol. Hexadecanoyl-[acyl-carrier protein:malonyl-CoA C-acyltransferase(decarboxylating, oxoacyl- and enoyl-reducing and thioester-hydrolysing) (EC 2.3.1.86, 2.3.1.85), encoded by Rectum_out_p_ctg_gfa_seq_fa_len_circular_905913_905146 or Rectum_out_p_ctg_gfa_seq_fa_len_circular_911723_911067.
- H+ + NADH + (2E)-Hexadecenoyl-[acp] -> NAD + Palmitoyl-ACP in the cytosol. trans hexadecenoyl-[acp] reductase (EC 1.3.1.9), encoded by Rectum_out_p_ctg_gfa_seq_fa_len_circular_905913_905146.
- H+ + NADPH + (2E)-Hexadecenoyl-[acp] <-> NADP + Palmitoyl-ACP in the cytosol. trans hexadecenoyl-[acp] reductase (NADPH, B-specific) (EC 1.3.1.10, 1.3.1.104, 1.3.1.39), encoded by Rectum_out_p_ctg_gfa_seq_fa_len_circular_905913_905146.
- (R)-3-Hydroxydecanoyl-[acyl-carrier protein] <-> H2O + (2E)-Decenoyl-[acp] in the cytosol. (3R)-3-Hydroxybutanoyl-[acyl-carrier-protein] hydro-lyase (EC 2.3.1.85, 2.3.1.86), encoded by Rectum_out_p_ctg_gfa_seq_fa_len_circular_249473_250849 or Rectum_out_p_ctg_gfa_seq_fa_len_circular_911723_911067.
- H+ + NADH + (2E)-Decenoyl-[acp] -> NAD + Decanoyl-ACP in the cytosol. Decanoyl-[acyl-carrier protein]:malonyl-CoA C-acyltransferase(decarboxylating, oxoacyl- and enoyl-reducing) (EC 2.3.1.85, 2.3.1.86), encoded by Rectum_out_p_ctg_gfa_seq_fa_len_circular_249473_250849 or Rectum_out_p_ctg_gfa_seq_fa_len_circular_905913_905146 or Rectum_out_p_ctg_gfa_seq_fa_len_circular_911723_911067.
- H+ + Decanoyl-ACP + Malonyl-acyl-carrierprotein- -> CO2 + 3-oxododecanoyl-acp + ACP in the cytosol. Decanoyl-[acyl-carrier protein]:malonyl-[acyl-carrier-protein] C-acyltransferase (decarboxylating) (EC 2.3.1.179, 2.3.1.41), encoded by Rectum_out_p_ctg_gfa_seq_fa_len_circular_249473_250849 or Rectum_out_p_ctg_gfa_seq_fa_len_circular_911040_909823 or Rectum_out_p_ctg_gfa_seq_fa_len_circular_911723_911067.
- H2O + Decanoyl-ACP -> H+ + ACP + Decanoate in the cytosol. fatty-acyl-ACP hydrolase (EC 3.1.2.14), no gene assigned.
- H+ + NADPH + (2E)-Decenoyl-[acp] -> NADP + Decanoyl-ACP in the cytosol. Decanoyl-[acyl-carrier protein]:malonyl-CoA C-acyltransferase(decarboxylating, oxoacyl- and enoyl-reducing and thioester-hydrolysing) (EC 2.3.1.86, 2.3.1.85), encoded by Rectum_out_p_ctg_gfa_seq_fa_len_circular_905913_905146 or Rectum_out_p_ctg_gfa_seq_fa_len_circular_911723_911067.
- (R)-3-Hydroxyoctanoyl-[acyl-carrier protein] -> H2O + (2E)-Octenoyl-[acp] in the cytosol. (3R)-3-Hydroxybutanoyl-[acyl-carrier-protein] hydro-lyase (EC 2.3.1.85, 2.3.1.86), encoded by Rectum_out_p_ctg_gfa_seq_fa_len_circular_249473_250849 or Rectum_out_p_ctg_gfa_seq_fa_len_circular_911723_911067.
- H+ + NADH + (2E)-Octenoyl-[acp] -> NAD + Octanoyl-ACP in the cytosol. Octanoyl-[acyl-carrier protein]:malonyl-CoA C-acyltransferase(decarboxylating, oxoacyl- and enoyl-reducing) (EC 2.3.1.85, 2.3.1.86), encoded by Rectum_out_p_ctg_gfa_seq_fa_len_circular_249473_250849 or Rectum_out_p_ctg_gfa_seq_fa_len_circular_905913_905146 or Rectum_out_p_ctg_gfa_seq_fa_len_circular_911723_911067.
- H+ + Octanoyl-ACP + Malonyl-acyl-carrierprotein- -> CO2 + 3-oxodecanoyl-acp + ACP in the cytosol. Octanoyl-[acyl-carrier protein]:malonyl-[acyl-carrier-protein] C-acyltransferase (decarboxylating) (EC 2.3.1.179, 2.3.1.41), encoded by Rectum_out_p_ctg_gfa_seq_fa_len_circular_249473_250849 or Rectum_out_p_ctg_gfa_seq_fa_len_circular_911040_909823 or Rectum_out_p_ctg_gfa_seq_fa_len_circular_911723_911067.
- H2O + Octanoyl-ACP -> H+ + ACP + octanoate in the cytosol. fatty-acyl-ACP hydrolase (EC 3.1.2.14), no gene assigned.
- H+ + NADPH + (2E)-Octenoyl-[acp] -> NADP + Octanoyl-ACP in the cytosol. Octanoyl-[acyl-carrier protein]:malonyl-CoA C-acyltransferase(decarboxylating, oxoacyl- and enoyl-reducing and thioester-hydrolysing) (EC 2.3.1.86, 2.3.1.85), encoded by Rectum_out_p_ctg_gfa_seq_fa_len_circular_905913_905146 or Rectum_out_p_ctg_gfa_seq_fa_len_circular_911723_911067.
- HMA <-> H2O + (2E)-Tetradecenoyl-[acp] in the cytosol. (3R)-3-Hydroxypalmitoyl-[acyl-carrier-protein] hydro-lyase (EC 2.3.1.85, 2.3.1.86), encoded by Rectum_out_p_ctg_gfa_seq_fa_len_circular_249473_250849 or Rectum_out_p_ctg_gfa_seq_fa_len_circular_911723_911067.
- H+ + NADH + (2E)-Tetradecenoyl-[acp] -> NAD + Myristoyl-ACP in the cytosol. Tetradecanoyl-[acyl-carrier protein]:malonyl-CoA C-acyltransferase(decarboxylating, oxoacyl- and enoyl-reducing) (EC 2.3.1.85, 2.3.1.86), encoded by Rectum_out_p_ctg_gfa_seq_fa_len_circular_249473_250849 or Rectum_out_p_ctg_gfa_seq_fa_len_circular_905913_905146 or Rectum_out_p_ctg_gfa_seq_fa_len_circular_911723_911067.
- H+ + Myristoyl-ACP + Malonyl-acyl-carrierprotein- -> CO2 + 3-oxohexadecanoyl-acp + ACP in the cytosol. Tetradecanoyl-[acyl-carrier protein]:malonyl-[acyl-carrier-protein] C-acyltransferase (decarboxylating) (EC 2.3.1.179, 2.3.1.41), encoded by Rectum_out_p_ctg_gfa_seq_fa_len_circular_249473_250849 or Rectum_out_p_ctg_gfa_seq_fa_len_circular_911040_909823 or Rectum_out_p_ctg_gfa_seq_fa_len_circular_911723_911067.
- H2O + Myristoyl-ACP -> H+ + ACP + Myristic acid in the cytosol. fatty-acyl-ACP hydrolase (EC 3.1.2.14), no gene assigned.
- H+ + NADPH + (2E)-Tetradecenoyl-[acp] -> NADP + Myristoyl-ACP in the cytosol. Tetradecanoyl-[acyl-carrier protein]:malonyl-CoA C-acyltransferase(decarboxylating, oxoacyl- and enoyl-reducing and thioester-hydrolysing) (EC 2.3.1.86, 2.3.1.85), encoded by Rectum_out_p_ctg_gfa_seq_fa_len_circular_905913_905146 or Rectum_out_p_ctg_gfa_seq_fa_len_circular_911723_911067.
- H+ + Malonyl-acyl-carrierprotein- + Acetyl-ACP -> CO2 + Acetoacetyl-ACP + ACP in the cytosol. Acyl-[acyl-carrier-protein]:malonyl-[acyl-carrier-protein] C-acyltransferase (decarboxylating) (EC 2.3.1.179, 2.3.1.41), encoded by Rectum_out_p_ctg_gfa_seq_fa_len_circular_249473_250849 or Rectum_out_p_ctg_gfa_seq_fa_len_circular_911040_909823 or Rectum_out_p_ctg_gfa_seq_fa_len_circular_911723_911067.
- H+ + NADPH + (2E)-Dodecenoyl-[acp] -> NADP + Dodecanoyl-ACP in the cytosol. Dodecanoyl-[acyl-carrier protein]: malonyl-CoA C-acyltransferase(decarboxylating, oxoacyl- and enoyl-reducing and thioester-hydrolysing) (EC 2.3.1.86, 2.3.1.85), encoded by Rectum_out_p_ctg_gfa_seq_fa_len_circular_905913_905146 or Rectum_out_p_ctg_gfa_seq_fa_len_circular_911723_911067.
- H+ + NADH + trans-2,3-Dehydroacyl-[acyl-carrier protein] -> NAD + Acyl-[acyl-carrier protein] in the cytosol. acyl-[acyl-carrier-protein]:NAD+ oxidoreductase (EC 1.3.1.9), encoded by Rectum_out_p_ctg_gfa_seq_fa_len_circular_905913_905146.
- H+ + NADPH + trans-2,3-Dehydroacyl-[acyl-carrier protein] -> NADP + Acyl-[acyl-carrier protein] in the cytosol. Acyl-[acyl-carrier protein]:NADP+ oxidoreductase (A-specific) (EC 1.3.1.10, 1.3.1.104, 1.3.1.39), encoded by Rectum_out_p_ctg_gfa_seq_fa_len_circular_905913_905146.
- R-3-hydroxypalmitoyl-acyl-carrierprotein- <-> H2O + 2-Hexadecenoyl-[acyl-carrier protein] in the cytosol. (3R)-3-Hydroxypalmitoyl-[acyl-carrier protein] hydro-lyase (EC 4.2.1.59, 4.2.1.58, 4.2.1.60, 4.2.1.61), no gene assigned.
- H+ + NADH + (2E)-Octadecenoyl-[acp] -> NAD + Stearoyl-[acyl-carrier protein] in the cytosol. rxn07579 (EC 1.3.1.9), encoded by Rectum_out_p_ctg_gfa_seq_fa_len_circular_905913_905146.
- H2O + Stearoyl-[acyl-carrier protein] -> H+ + ACP + ocdca in the cytosol. RXN-9548 (EC 3.1.2.14), no gene assigned.
- (R)-3-hydroxy-cis-dodec-5-enoyl-[acyl-carrier protein] -> H2O + trans-3-cis-5-dodecenoyl-[acyl-carrier protein] in the cytosol. 3-hydroxyacyl-[acyl-carrier-protein] dehydratase (n-C12:1) (EC 4.2.1.59, 4.2.1.58, 4.2.1.60, 4.2.1.61), no gene assigned.
- H+ + NADH + trans-3-cis-5-dodecenoyl-[acyl-carrier protein] <-> NAD + cis-dodec-5-enoyl-[acyl-carrier protein] in the cytosol. enoyl-[acyl-carrier-protein] reductase (NADH) (n-C12:1) (EC 1.3.1.9), encoded by Rectum_out_p_ctg_gfa_seq_fa_len_circular_905913_905146.
- H+ + NADPH + trans-3-cis-5-dodecenoyl-[acyl-carrier protein] <-> NADP + cis-dodec-5-enoyl-[acyl-carrier protein] in the cytosol. enoyl-[acyl-carrier-protein] reductase (NADPH) (n-C12:1) (EC 1.3.1.39, 1.3.1.10), encoded by Rectum_out_p_ctg_gfa_seq_fa_len_circular_905913_905146.
- (R)-3-hydroxy-cis-myristol-7-eoyl-[acyl-carrier protein] -> H2O + trans-3-cis-7-myristoleoyl-[acyl-carrier protein] in the cytosol. 3-hydroxyacyl-[acyl-carrier-protein] dehydratase (n-C14:1) (EC 4.2.1.59, 4.2.1.58, 4.2.1.60, 4.2.1.61), no gene assigned.
- H+ + NADH + trans-3-cis-7-myristoleoyl-[acyl-carrier protein] <-> NAD + Tetradecenoyl-ACP in the cytosol. enoyl-[acyl-carrier-protein] reductase (NADH) (n-C14:1) (EC 1.3.1.9), encoded by Rectum_out_p_ctg_gfa_seq_fa_len_circular_905913_905146.
- H+ + NADPH + trans-3-cis-7-myristoleoyl-[acyl-carrier protein] <-> NADP + Tetradecenoyl-ACP in the cytosol. enoyl-[acyl-carrier-protein] reductase (NADPH) (n-C14:1) (EC 1.3.1.39, 1.3.1.10), encoded by Rectum_out_p_ctg_gfa_seq_fa_len_circular_905913_905146.
- (R)-3-hydroxy-cis-palm-9-eoyl-[acyl-carrier protein] -> H2O + trans-3-cis-9-palmitoleoyl-[acyl-carrier protein] in the cytosol. 3-hydroxyacyl-[acyl-carrier-protein] dehydratase (n-C16:1) (EC 4.2.1.59, 4.2.1.58, 4.2.1.60, 4.2.1.61), no gene assigned.
- H+ + NADH + trans-3-cis-9-palmitoleoyl-[acyl-carrier protein] <-> NAD + Hexadecenoyl-ACP in the cytosol. enoyl-[acyl-carrier-protein] reductase (NADH) (n-C16:1) (EC 1.3.1.9), encoded by Rectum_out_p_ctg_gfa_seq_fa_len_circular_905913_905146.
- H+ + NADPH + trans-3-cis-9-palmitoleoyl-[acyl-carrier protein] <-> NADP + Hexadecenoyl-ACP in the cytosol. enoyl-[acyl-carrier-protein] reductase (NADPH) (n-C16:1) (EC 1.3.1.39, 1.3.1.10), encoded by Rectum_out_p_ctg_gfa_seq_fa_len_circular_905913_905146.
- R-3-Hydroxyoctadecanoyl-acyl-carrierprotein- -> H2O + trans-octadec-2-enoyl-[acyl-carrier protein] in the cytosol. 3-hydroxyacyl-[acyl-carrier-protein] dehydratase (n-C18:0) (EC 4.2.1.59, 4.2.1.58, 4.2.1.60, 4.2.1.61), no gene assigned.
- (R)-3-hydroxy-cis-vacc-11-enoyl-[acyl-carrier protein] -> H2O + trans-3-cis-11-vacceoyl-[acyl-carrier protein] in the cytosol. 3-hydroxyacyl-[acyl-carrier-protein] dehydratase (n-C18:1) (EC 4.2.1.59, 4.2.1.58, 4.2.1.60, 4.2.1.61), no gene assigned.
- H+ + NADH + trans-3-cis-11-vacceoyl-[acyl-carrier protein] <-> NAD + Octadecenoyl-ACP in the cytosol. enoyl-[acyl-carrier-protein] reductase (NADH) (n-C18:1) (EC 1.3.1.9), encoded by Rectum_out_p_ctg_gfa_seq_fa_len_circular_905913_905146.
- H+ + NADPH + trans-3-cis-11-vacceoyl-[acyl-carrier protein] <-> NADP + Octadecenoyl-ACP in the cytosol. enoyl-[acyl-carrier-protein] reductase (NADPH) (n-C18:1) (EC 1.3.1.39, 1.3.1.10), encoded by Rectum_out_p_ctg_gfa_seq_fa_len_circular_905913_905146.
- H2O + Octadecanoyl-ACP -> H+ + ACP + ocdca in the cytosol. fatty-acyl-ACP hydrolase (EC 3.1.2.14), no gene assigned.